Cardiolipin Biosynthesis CL(13:0/16:0/19:0/a-25:0) (SMP0621983)

Organism: Rattus norvegicus
Category: Metabolite Pathway / Metabolic
Propagated by homology from SMP0195061

Summary:
Cardiolipin (CL) is an important component of the inner mitochondrial membrane where it constitutes about 20% of the total lipid composition. It is essential for the optimal function of numerous enzymes that are involved in mitochondrial energy metabolism (Wikipedia). Cardiolipin biosynthesis occurs mainly in the mitochondria, but there also exists an alternative synthesis route for CDP-diacylglycerol that takes place in the endoplasmic reticulum. This second route may supplement this pathway. All membrane-localized enzymes are coloured dark green in the image. First, dihydroxyacetone phosphate (or glycerone phosphate) from glycolysis is used by the cytosolic enzyme glycerol-3-phosphate dehydrogenase [NAD(+)] to synthesize sn-glycerol 3-phosphate. Second, the mitochondrial outer membrane enzyme glycerol-3-phosphate acyltransferase esterifies an acyl-group to the sn-1 position of sn-glycerol 3-phosphate to form 1-acyl-sn-glycerol 3-phosphate (lysophosphatidic acid or LPA). Third, the enzyme 1-acyl-sn-glycerol-3-phosphate acyltransferase converts LPA into phosphatidic acid (PA or 1,2-diacyl-sn-glycerol 3-phosphate) by esterifying an acyl-group to the sn-2 position of the glycerol backbone. PA is then transferred to the inner mitochondrial membrane to continue cardiolipin synthesis. Fourth, magnesium-dependent phosphatidate cytidylyltransferase catalyzes the conversion of PA into CDP-diacylglycerol. Fifth, CDP-diacylglycerol--glycerol-3-phosphate 3-phosphatidyltransferase synthesizes phosphatidylglycerophosphate (PGP). Sixth, phosphatidylglycerophosphatase and protein-tyrosine phosphatase dephosphorylates PGP to form phosphatidylglycerol (PG). Last, cardiolipin synthase catalyzes the synthesis of cardiolipin by transferring a phosphatidyl group from a second CDP-diacylglycerol to PG. It requires a divalent metal cation cofactor.

References:
PMID 15057822, PMID 22673903, PMID 15489334, PMID 15632090